One subsystem of Path2Models BMID000000141517, a genome-scale metabolic model of Francisella tularensis subsp. novicida (strain U112): 3 reactions and 2 genes.
The model assigns no subsystems; reactions are grouped by the KEGG pathway of their KEGG reaction, so a group may be only a fragment of its pathway. Arrows are two-way because the pipeline did not curate directions.

- H2O + NADP(+) + 2,5-dioxopentanoate <-> 2 H(+) + 2-oxoglutarate + NADPH in the intracellular. 2,5-dioxopentanoate:NADP+ 5-oxidoreductase (EC 1.2.1.-, 1.2.1.26, 1.2.1.3), encoded by FTN_0963.
- 3 H(+) + NADH(2-) + D-glucarate <-> D-glucurono-6,3-lactone + 2 H2O + NAD(+) in the intracellular. D-Glucuronolactone:NAD+ oxidoreductase (EC 1.2.1.3), encoded by FTN_0963.
- H2O + UDP-D-glucose(2-) + 2 NAD(+) <-> 3 H(+) + 2 NADH(2-) + UDP-alpha-D-glucuronate(3-) in the intracellular. UDP-glucose:NAD+ 6-oxidoreductase (EC 1.1.1.22), encoded by MetaCyc_GC4M_1425_MONOMER.

Genes: FTN_0963, MetaCyc_GC4M_1425_MONOMER

Subsystem: Ascorbate and aldarate metabolism